A KEGG organism pathway
Organism: Sinimarinibacterium sp. NLF-5-8 (Prokaryotes > Bacteria > other Gammaproteobacteria > Sinimarinibacterium)
Projected from a reference pathway through KEGG orthologs, so not all of it need apply to this organism.

Reaction sequence 1
1) Pyruvate => (S)-2-Acetolactate. (S)-2-Acetolactate + CO2 <=> 2 Pyruvate (R00226, EC 2.2.1.6). Catalysed by acetolactate synthase I/II/III large subunit: ilvB (GT972_00270); acetolactate synthase I/III small subunit: ilvN (GT972_00275).
2) (S)-2-Acetolactate <=> 3-Hydroxy-3-methyl-2-oxobutanoic acid (R05071, EC 1.1.1.86). Catalysed by ketol-acid reductoisomerase: ilvC (GT972_00280).
3) 3-Hydroxy-3-methyl-2-oxobutanoic acid => (R)-2,3-Dihydroxy-3-methylbutanoate. (R)-2,3-Dihydroxy-3-methylbutanoate + NADP+ <=> 3-Hydroxy-3-methyl-2-oxobutanoic acid + NADPH + H+ (R04440, EC 1.1.1.86). Catalysed by ketol-acid reductoisomerase: ilvC.
* Alternative to steps 2-3: (S)-2-Acetolactate => (R)-2,3-Dihydroxy-3-methylbutanoate. (R)-2,3-Dihydroxy-3-methylbutanoate + NADP+ <=> (S)-2-Acetolactate + NADPH + H+ (R04439, EC 1.1.1.86). Catalysed by ketol-acid reductoisomerase: ilvC.
4) (R)-2,3-Dihydroxy-3-methylbutanoate => 3-Methyl-2-oxobutanoic acid. (R)-2,3-Dihydroxy-3-methylbutanoate <=> 3-Methyl-2-oxobutanoic acid + H2O (R04441, EC 4.2.1.9). Catalysed by dihydroxy-acid dehydratase: ilvD (GT972_01380).
5) 3-Methyl-2-oxobutanoic acid <=> L-Valine. L-Valine + 2-Oxoglutarate <=> 3-Methyl-2-oxobutanoic acid + L-Glutamate (R01214, EC 2.6.1.42). Catalysed by branched-chain amino acid aminotransferase: GT972_00520, GT972_14140.
6) New starting compound: 2-Oxobutanoate => (S)-2-Aceto-2-hydroxybutanoate. Pyruvate + 2-Oxobutanoate <=> (S)-2-Aceto-2-hydroxybutanoate + CO2 (R08648, EC 2.2.1.6). Catalysed by acetolactate synthase I/II/III large subunit: ilvB; acetolactate synthase I/III small subunit: ilvN.
7) (S)-2-Aceto-2-hydroxybutanoate <=> (R)-3-Hydroxy-3-methyl-2-oxopentanoate (R05069, EC 1.1.1.86). Catalysed by ketol-acid reductoisomerase: ilvC.
8) (R)-3-Hydroxy-3-methyl-2-oxopentanoate => (R)-2,3-Dihydroxy-3-methylpentanoate. (R)-2,3-Dihydroxy-3-methylpentanoate + NADP+ <=> (R)-3-Hydroxy-3-methyl-2-oxopentanoate + NADPH + H+ (R05068, EC 1.1.1.86). Catalysed by ketol-acid reductoisomerase: ilvC.
9) (R)-2,3-Dihydroxy-3-methylpentanoate => (S)-3-Methyl-2-oxopentanoic acid. (R)-2,3-Dihydroxy-3-methylpentanoate <=> (S)-3-Methyl-2-oxopentanoic acid + H2O (R05070, EC 4.2.1.9). Catalysed by dihydroxy-acid dehydratase: ilvD.
10) (S)-3-Methyl-2-oxopentanoic acid <=> L-Isoleucine. L-Isoleucine + 2-Oxoglutarate <=> (S)-3-Methyl-2-oxopentanoic acid + L-Glutamate (R02199, EC 2.6.1.42). Catalysed by branched-chain amino acid aminotransferase: GT972_00520, GT972_14140.

Reaction sequence 2
1) L-Aspartate => 4-Phospho-L-aspartate. ATP + L-Aspartate <=> ADP + 4-Phospho-L-aspartate (R00480, EC 2.7.2.4). Catalysed by aspartate kinase: GT972_08045.
2) 4-Phospho-L-aspartate => L-Aspartate 4-semialdehyde. L-Aspartate 4-semialdehyde + Orthophosphate + NADP+ <=> 4-Phospho-L-aspartate + NADPH + H+ (R02291, EC 1.2.1.11). Catalysed by aspartate-semialdehyde dehydrogenase: asd (GT972_05085).
3) L-Aspartate 4-semialdehyde => (2S,4S)-4-Hydroxy-2,3,4,5-tetrahydrodipicolinate. L-Aspartate 4-semialdehyde + Pyruvate <=> (2S,4S)-4-Hydroxy-2,3,4,5-tetrahydrodipicolinate + H2O (R10147, EC 4.3.3.7). Catalysed by 4-hydroxy-tetrahydrodipicolinate synthase: GT972_04330.
4) (2S,4S)-4-Hydroxy-2,3,4,5-tetrahydrodipicolinate => 2,3,4,5-Tetrahydrodipicolinate. 2,3,4,5-Tetrahydrodipicolinate + NAD+ + H2O <=> (2S,4S)-4-Hydroxy-2,3,4,5-tetrahydrodipicolinate + NADH + H+ (R04198, EC 1.17.1.8). Catalysed by 4-hydroxy-tetrahydrodipicolinate reductase: dapB (GT972_04720). Alternatively: 2,3,4,5-Tetrahydrodipicolinate + NADP+ + H2O <=> (2S,4S)-4-Hydroxy-2,3,4,5-tetrahydrodipicolinate + NADPH + H+ (R04199, EC 1.17.1.8). Catalysed by 4-hydroxy-tetrahydrodipicolinate reductase: dapB.
5) 2,3,4,5-Tetrahydrodipicolinate => LL-2,6-Diaminoheptanedioate. LL-2,6-Diaminoheptanedioate + 2-Oxoglutarate <=> 2,3,4,5-Tetrahydrodipicolinate + L-Glutamate + H2O (R07613, EC 2.6.1.83). Catalysed by LL-diaminopimelate aminotransferase: GT972_04760.
6) LL-2,6-Diaminoheptanedioate <=> meso-2,6-Diaminoheptanedioate (R02735, EC 5.1.1.7). Catalysed by diaminopimelate epimerase: dapF (GT972_04745).
7) meso-2,6-Diaminoheptanedioate => L-Lysine. meso-2,6-Diaminoheptanedioate <=> L-Lysine + CO2 (R00451, EC 4.1.1.20). Catalysed by diaminopimelate decarboxylase: GT972_04755, lysA (GT972_10755).

Reaction sequence 3
1) 5-Phospho-alpha-D-ribose 1-diphosphate => 1-(5-Phospho-D-ribosyl)-ATP. 1-(5-Phospho-D-ribosyl)-ATP + Diphosphate <=> ATP + 5-Phospho-alpha-D-ribose 1-diphosphate (R01071, EC 2.4.2.17). Catalysed by ATP phosphoribosyltransferase: GT972_13895; ATP phosphoribosyltransferase regulatory subunit: GT972_05120.
2) 1-(5-Phospho-D-ribosyl)-ATP => Phosphoribosyl-AMP. 1-(5-Phospho-D-ribosyl)-ATP + H2O <=> Phosphoribosyl-AMP + Diphosphate (R04035, EC 3.6.1.31). Catalysed by phosphoribosyl-ATP pyrophosphohydrolase: GT972_09700.
3) Phosphoribosyl-AMP => 5-(5-Phospho-D-ribosylaminoformimino)-1-(5-phosphoribosyl)-imidazole-4-carboxamide. Phosphoribosyl-AMP + H2O <=> 5-(5-Phospho-D-ribosylaminoformimino)-1-(5-phosphoribosyl)-imidazole-4-carboxamide (R04037, EC 3.5.4.19). Catalysed by phosphoribosyl-AMP cyclohydrolase: hisI (GT972_03605).
4) 5-(5-Phospho-D-ribosylaminoformimino)-1-(5-phosphoribosyl)-imidazole-4-carboxamide <=> N-(5'-Phospho-D-1'-ribulosylformimino)-5-amino-1-(5''-phospho-D-ribosyl)-4-imidazolecarboxamide (R04640, EC 5.3.1.16). Catalysed by phosphoribosylformimino-5-aminoimidazole carboxamide ribotide isomerase: hisA (GT972_09710).
5) N-(5'-Phospho-D-1'-ribulosylformimino)-5-amino-1-(5''-phospho-D-ribosyl)-4-imidazolecarboxamide => D-erythro-1-(Imidazol-4-yl)glycerol 3-phosphate. N-(5'-Phospho-D-1'-ribulosylformimino)-5-amino-1-(5''-phospho-D-ribosyl)-4-imidazolecarboxamide + L-Glutamine <=> D-erythro-1-(Imidazol-4-yl)glycerol 3-phosphate + 1-(5'-Phosphoribosyl)-5-amino-4-imidazolecarboxamide + L-Glutamate (R04558, EC 4.3.2.10). Catalysed by imidazole glycerol-phosphate synthase subunit HisF: hisF (GT972_09705); imidazole glycerol-phosphate synthase subunit HisH: hisH (GT972_09715).
6) D-erythro-1-(Imidazol-4-yl)glycerol 3-phosphate => 3-(Imidazol-4-yl)-2-oxopropyl phosphate. D-erythro-1-(Imidazol-4-yl)glycerol 3-phosphate <=> 3-(Imidazol-4-yl)-2-oxopropyl phosphate + H2O (R03457, EC 4.2.1.19). Catalysed by imidazoleglycerol-phosphate dehydratase: hisB (GT972_09720).
7) 3-(Imidazol-4-yl)-2-oxopropyl phosphate => L-Histidinol phosphate. L-Histidinol phosphate + 2-Oxoglutarate <=> 3-(Imidazol-4-yl)-2-oxopropyl phosphate + L-Glutamate (R03243, EC 2.6.1.9). Catalysed by histidinol-phosphate aminotransferase: GT972_05255.
8) L-Histidinol phosphate => L-Histidinol. L-Histidinol phosphate + H2O <=> L-Histidinol + Orthophosphate (R03013, EC 3.1.3.15). Catalysed by histidinol-phosphatase: GT972_13340; histidinol-phosphatase: GT972_13345.
9) L-Histidinol => L-Histidinal. L-Histidinol + NAD+ <=> L-Histidinal + NADH + H+ (R03012, EC 1.1.1.23). Catalysed by histidinol dehydrogenase: hisD (GT972_13890).
10) L-Histidinal => L-Histidine. L-Histidinal + H2O + NAD+ <=> L-Histidine + NADH + H+ (R01163, EC 1.1.1.23). Catalysed by histidinol dehydrogenase: hisD.

Reaction sequence 4
1) Phosphoenolpyruvate + D-Erythrose 4-phosphate => 2-Dehydro-3-deoxy-D-arabino-heptonate 7-phosphate. Phosphoenolpyruvate + D-Erythrose 4-phosphate + H2O <=> 2-Dehydro-3-deoxy-D-arabino-heptonate 7-phosphate + Orthophosphate (R01826, EC 2.5.1.54). Catalysed by 3-deoxy-7-phosphoheptulonate synthase: GT972_01700, GT972_11030.
2) 2-Dehydro-3-deoxy-D-arabino-heptonate 7-phosphate => 3-Dehydroquinate. 2-Dehydro-3-deoxy-D-arabino-heptonate 7-phosphate <=> 3-Dehydroquinate + Orthophosphate (R03083, EC 4.2.3.4). Catalysed by 3-dehydroquinate synthase: aroB (GT972_11970).
3) 3-Dehydroquinate => 3-Dehydroshikimate. 3-Dehydroquinate <=> 3-Dehydroshikimate + H2O (R03084, EC 4.2.1.10). Catalysed by 3-dehydroquinate dehydratase II: aroQ (GT972_00655).
4) 3-Dehydroshikimate => Shikimate. Shikimate + NADP+ <=> 3-Dehydroshikimate + NADPH + H+ (R02413, EC 1.1.1.25). Catalysed by shikimate dehydrogenase: aroE (GT972_10285).
5) Shikimate => Shikimate 3-phosphate. ATP + Shikimate <=> ADP + Shikimate 3-phosphate (R02412, EC 2.7.1.71). Catalysed by shikimate kinase: aroK (GT972_11965).
6) Shikimate 3-phosphate => 5-O-(1-Carboxyvinyl)-3-phosphoshikimate. Phosphoenolpyruvate + Shikimate 3-phosphate <=> Orthophosphate + 5-O-(1-Carboxyvinyl)-3-phosphoshikimate (R03460, EC 2.5.1.19). Catalysed by 3-phosphoshikimate 1-carboxyvinyltransferase: aroA (GT972_05245).
7) 5-O-(1-Carboxyvinyl)-3-phosphoshikimate => Chorismate. 5-O-(1-Carboxyvinyl)-3-phosphoshikimate <=> Chorismate + Orthophosphate (R01714, EC 4.2.3.5). Catalysed by chorismate synthase: aroC (GT972_02760).

Reaction sequence 5
1) Chorismate => Anthranilate. Chorismate + Ammonia <=> Anthranilate + Pyruvate + H2O (R00985, EC 4.1.3.27). Catalysed by anthranilate synthase component I: GT972_14070; anthranilate synthase component II: GT972_01315. Alternatively: Chorismate + L-Glutamine <=> Anthranilate + Pyruvate + L-Glutamate (R00986, EC 4.1.3.27). Catalysed by anthranilate synthase component I: GT972_14070; anthranilate synthase component II: GT972_01315.
2) Anthranilate => N-(5-Phospho-D-ribosyl)anthranilate. N-(5-Phospho-D-ribosyl)anthranilate + Diphosphate <=> Anthranilate + 5-Phospho-alpha-D-ribose 1-diphosphate (R01073, EC 2.4.2.18). Catalysed by anthranilate phosphoribosyltransferase: trpD (GT972_01320).
3) N-(5-Phospho-D-ribosyl)anthranilate <=> 1-(2-Carboxyphenylamino)-1-deoxy-D-ribulose 5-phosphate (R03509, EC 5.3.1.24). Catalysed by phosphoribosylanthranilate isomerase: GT972_05875.
4) 1-(2-Carboxyphenylamino)-1-deoxy-D-ribulose 5-phosphate => Indoleglycerol phosphate. 1-(2-Carboxyphenylamino)-1-deoxy-D-ribulose 5-phosphate <=> Indoleglycerol phosphate + CO2 + H2O (R03508, EC 4.1.1.48). Catalysed by indole-3-glycerol phosphate synthase: trpC (GT972_01325).
5) Indoleglycerol phosphate => L-Tryptophan. L-Serine + Indoleglycerol phosphate <=> L-Tryptophan + D-Glyceraldehyde 3-phosphate + H2O (R02722, EC 4.2.1.20). Catalysed by tryptophan synthase alpha chain: GT972_05865; tryptophan synthase beta chain: trpB (GT972_05870), GT972_11140.

Reaction sequence 6
1) Glycerone phosphate <=> D-Glyceraldehyde 3-phosphate. D-Glyceraldehyde 3-phosphate <=> Glycerone phosphate (R01015, EC 5.3.1.1). Catalysed by triosephosphate isomerase (TIM): GT972_04825.
2) D-Glyceraldehyde 3-phosphate <=> 3-Phospho-D-glyceroyl phosphate. D-Glyceraldehyde 3-phosphate + Orthophosphate + NAD+ <=> 3-Phospho-D-glyceroyl phosphate + NADH + H+ (R01061, EC 1.2.1.12). Catalysed by glyceraldehyde 3-phosphate dehydrogenase (phosphorylating): gap (GT972_10590).
3) 3-Phospho-D-glyceroyl phosphate <=> 3-Phospho-D-glycerate. ATP + 3-Phospho-D-glycerate <=> ADP + 3-Phospho-D-glyceroyl phosphate (R01512, EC 2.7.2.3). Catalysed by phosphoglycerate kinase: GT972_10585.
4) 3-Phospho-D-glycerate <=> 2-Phospho-D-glycerate. 2-Phospho-D-glycerate <=> 3-Phospho-D-glycerate (R01518, EC 5.4.2.11). Catalysed by 2,3-bisphosphoglycerate-dependent phosphoglycerate mutase: gpmA (GT972_03465).
5) 2-Phospho-D-glycerate <=> Phosphoenolpyruvate. 2-Phospho-D-glycerate <=> Phosphoenolpyruvate + H2O (R00658, EC 4.2.1.11). Catalysed by enolase 1/2/3: GT972_03895.
6) Phosphoenolpyruvate => Pyruvate. ATP + Pyruvate <=> ADP + Phosphoenolpyruvate (R00200, EC 2.7.1.40). Catalysed by pyruvate kinase: pyk (GT972_12790).

Reaction sequence 7
1) L-Aspartate => 4-Phospho-L-aspartate. Reaction R00480 (GT972_08045), as in step 1 of reaction sequence 2.
2) 4-Phospho-L-aspartate => L-Aspartate 4-semialdehyde. Reaction R02291 (asd), as in step 2 of reaction sequence 2.
3) L-Aspartate 4-semialdehyde => L-Homoserine. L-Homoserine + NAD+ <=> L-Aspartate 4-semialdehyde + NADH + H+ (R01773, EC 1.1.1.3). Catalysed by homoserine dehydrogenase: GT972_03945. Alternatively: L-Homoserine + NADP+ <=> L-Aspartate 4-semialdehyde + NADPH + H+ (R01775, EC 1.1.1.3). Catalysed by homoserine dehydrogenase: GT972_03945.
4) L-Homoserine => O-Phospho-L-homoserine. ATP + L-Homoserine <=> ADP + O-Phospho-L-homoserine (R01771, EC 2.7.1.39). Catalysed by homoserine kinase type II: GT972_10965.
5) O-Phospho-L-homoserine => L-Threonine. O-Phospho-L-homoserine + H2O <=> L-Threonine + Orthophosphate (R01466, EC 4.2.3.1). Catalysed by threonine synthase: GT972_03950.

Reaction sequence 8
1) D-Fructose 6-phosphate + D-Glyceraldehyde 3-phosphate <=> D-Erythrose 4-phosphate + D-Xylulose 5-phosphate (R01067, EC 2.2.1.1). Catalysed by transketolase: tkt (GT972_10595).
2) D-Erythrose 4-phosphate + D-Fructose 6-phosphate <=> Sedoheptulose 7-phosphate + D-Glyceraldehyde 3-phosphate. Sedoheptulose 7-phosphate + D-Glyceraldehyde 3-phosphate <=> D-Erythrose 4-phosphate + D-Fructose 6-phosphate (R08575, EC 2.2.1.2). Catalysed by transaldolase: tal (GT972_07000).
3) Sedoheptulose 7-phosphate + D-Glyceraldehyde 3-phosphate <=> D-Ribose 5-phosphate + D-Xylulose 5-phosphate (R01641, EC 2.2.1.1). Catalysed by transketolase: tkt.
4) D-Xylulose 5-phosphate <=> D-Ribulose 5-phosphate. D-Ribulose 5-phosphate <=> D-Xylulose 5-phosphate (R01529, EC 5.1.3.1). Catalysed by ribulose-phosphate 3-epimerase: GT972_14065.
5) D-Ribulose 5-phosphate <=> D-Ribose 5-phosphate. D-Ribose 5-phosphate <=> D-Ribulose 5-phosphate (R01056, EC 5.3.1.6). Catalysed by ribose 5-phosphate isomerase A: rpiA (GT972_07755).

Reaction sequence 9
1) Oxaloacetate + Acetyl-CoA => Citrate. Citrate + CoA <=> Acetyl-CoA + H2O + Oxaloacetate (R00351, EC 2.3.3.1, 2.3.3.5). Catalysed by citrate synthase: GT972_00100, GT972_11925; 2-methylcitrate synthase: prpC (GT972_00110).
2) Citrate => Isocitrate. Citrate <=> cis-Aconitate + H2O (R01325, EC 4.2.1.3). Catalysed by aconitate hydratase 2 / 2-methylisocitrate dehydratase: acnB (GT972_04410); aconitate hydratase A / 2-methylisocitrate dehydratase: acnA (GT972_04205). Then: Isocitrate <=> cis-Aconitate + H2O (R01900, EC 4.2.1.3). Catalysed by aconitate hydratase 2 / 2-methylisocitrate dehydratase: acnB; aconitate hydratase A / 2-methylisocitrate dehydratase: acnA. Alternatively: Citrate <=> Isocitrate (R01324, EC 4.2.1.3). Catalysed by aconitate hydratase 2 / 2-methylisocitrate dehydratase: acnB; aconitate hydratase A / 2-methylisocitrate dehydratase: acnA.
3) Isocitrate => 2-Oxoglutarate. Isocitrate + NADP+ <=> Oxalosuccinate + NADPH + H+ (R01899, EC 1.1.1.42). Catalysed by isocitrate dehydrogenase: GT972_08140. Then: Oxalosuccinate <=> 2-Oxoglutarate + CO2 (R00268, EC 1.1.1.42). Catalysed by isocitrate dehydrogenase: GT972_08140. Alternatively: Isocitrate + NADP+ <=> 2-Oxoglutarate + CO2 + NADPH + H+ (R00267, EC 1.1.1.42). Catalysed by isocitrate dehydrogenase: GT972_08140.

Reaction sequence 10
1) L-Glutamate => L-Glutamyl 5-phosphate. ATP + L-Glutamate <=> ADP + L-Glutamyl 5-phosphate (R00239, EC 2.7.2.11). Catalysed by glutamate 5-kinase: GT972_00485.
2) L-Glutamyl 5-phosphate => L-Glutamate 5-semialdehyde. L-Glutamate 5-semialdehyde + Orthophosphate + NADP+ <=> L-Glutamyl 5-phosphate + NADPH + H+ (R03313, EC 1.2.1.41). Catalysed by glutamate-5-semialdehyde dehydrogenase: GT972_07435.
3) L-Glutamate 5-semialdehyde => (S)-1-Pyrroline-5-carboxylate. L-Glutamate 5-semialdehyde <=> (S)-1-Pyrroline-5-carboxylate + H2O (R03314). Non-enzymatic.
4) (S)-1-Pyrroline-5-carboxylate => L-Proline. L-Proline + NADP+ <=> (S)-1-Pyrroline-5-carboxylate + NADPH + H+ (R01251, EC 1.5.1.2). Catalysed by pyrroline-5-carboxylate reductase: GT972_09575.

Reaction sequence 11
1) Carbamoyl phosphate + L-Ornithine => L-Citrulline. Carbamoyl phosphate + L-Ornithine <=> Orthophosphate + L-Citrulline (R01398, EC 2.1.3.3). Catalysed by ornithine carbamoyltransferase: argF (GT972_06915).
2) L-Citrulline + L-Aspartate => N-(L-Arginino)succinate. ATP + L-Citrulline + L-Aspartate <=> AMP + Diphosphate + N-(L-Arginino)succinate (R01954, EC 6.3.4.5). Catalysed by argininosuccinate synthase: GT972_14985.
3) N-(L-Arginino)succinate => L-Arginine + Fumarate. N-(L-Arginino)succinate <=> Fumarate + L-Arginine (R01086, EC 4.3.2.1). Catalysed by argininosuccinate lyase: argH (GT972_09565).

Reaction sequence 12 (genes listed for only part of it)
1) L-Aspartate => 4-Phospho-L-aspartate. Reaction R00480 (GT972_08045), as in step 1 of reaction sequence 2.
2) 4-Phospho-L-aspartate => L-Aspartate 4-semialdehyde. Reaction R02291 (asd), as in step 2 of reaction sequence 2.
3) L-Aspartate 4-semialdehyde => L-Homoserine. Reaction R01773 (GT972_03945), as in step 3 of reaction sequence 7. Alternatively: Reaction R01775 (GT972_03945), as in step 3 of reaction sequence 7.
4) L-Homoserine => O-Succinyl-L-homoserine. Succinyl-CoA + L-Homoserine <=> CoA + O-Succinyl-L-homoserine (R01777, EC 2.3.1.46). Catalysed by homoserine O-acetyltransferase/O-succinyltransferase: GT972_09585.
5) O-Succinyl-L-homoserine => L-Cystathionine. O-Succinyl-L-homoserine + L-Cysteine <=> L-Cystathionine + Succinate (R03260, EC 2.5.1.48). Catalysed by cystathionine gamma-synthase: GT972_13000.
6) From the product of step 3: L-Homoserine => O-Phospho-L-homoserine. Reaction R01771 (GT972_10965), as in step 4 of reaction sequence 7.
7) O-Phospho-L-homoserine => L-Cystathionine. Reaction R13363. No gene is listed for this step.
8) L-Cystathionine => L-Homocysteine. Reaction R01286. No gene is listed for this step.
9) L-Homocysteine => L-Methionine. 5-Methyltetrahydrofolate + L-Homocysteine <=> Tetrahydrofolate + L-Methionine (R00946, EC 2.1.1.13). Catalysed by 5-methyltetrahydrofolate--homocysteine methyltransferase: metH (GT972_12200). Alternatively: 5-Methyltetrahydropteroyltri-L-glutamate + L-Homocysteine <=> Tetrahydropteroyltri-L-glutamate + L-Methionine (R04405, EC 2.1.1.14). Catalysed by 5-methyltetrahydropteroyltriglutamate--homocysteine methyltransferase: metE (GT972_12975).

Reaction sequence 13 (genes listed for only part of it)
1) L-Glutamate => N-Acetyl-L-glutamate. Acetyl-CoA + L-Glutamate <=> CoA + N-Acetyl-L-glutamate (R00259, EC 2.3.1.1). Catalysed by glutamate N-acetyltransferase / amino-acid N-acetyltransferase: argJ (GT972_08930); amino-acid N-acetyltransferase: GT972_08235.
2) N-Acetyl-L-glutamate => N-Acetyl-L-glutamate 5-phosphate. ATP + N-Acetyl-L-glutamate <=> ADP + N-Acetyl-L-glutamate 5-phosphate (R02649, EC 2.7.2.8). Catalysed by acetylglutamate kinase: argB (GT972_11315).
3) N-Acetyl-L-glutamate 5-phosphate => N-Acetyl-L-glutamate 5-semialdehyde. N-Acetyl-L-glutamate 5-semialdehyde + Orthophosphate + NADP+ <=> N-Acetyl-L-glutamate 5-phosphate + NADPH + H+ (R03443, EC 1.2.1.38). Catalysed by N-acetyl-gamma-glutamyl-phosphate reductase: GT972_13375.
4) N-Acetyl-L-glutamate 5-semialdehyde => N-Acetylornithine. Reaction R02283. No gene is listed for this step.
5) N-Acetylornithine => L-Ornithine. N-Acetylornithine + L-Glutamate <=> L-Ornithine + N-Acetyl-L-glutamate (R02282, EC 2.3.1.35). Catalysed by glutamate N-acetyltransferase / amino-acid N-acetyltransferase: argJ.

Reaction sequence 14
1) Chorismate <=> Prephenate (R01715, EC 5.4.99.5). Catalysed by chorismate mutase / prephenate dehydratase: pheA (GT972_05260).
2) Prephenate => 3-(4-Hydroxyphenyl)pyruvate. Prephenate + NAD+ <=> 3-(4-Hydroxyphenyl)pyruvate + CO2 + NADH + H+ (R01728, EC 1.3.1.12). Catalysed by prephenate dehydrogenase: GT972_05250.
3) 3-(4-Hydroxyphenyl)pyruvate => L-Tyrosine. L-Tyrosine + 2-Oxoglutarate <=> 3-(4-Hydroxyphenyl)pyruvate + L-Glutamate (R00734, EC 2.6.1.1, 2.6.1.9). Catalysed by aspartate aminotransferase: GT972_01720; histidinol-phosphate aminotransferase: GT972_05255.

Reaction sequence 15 (genes listed for only part of it)
1) Pyruvate => (R)-2-Methylmalate. Reaction R07399. No gene is listed for this step.
2) (R)-2-Methylmalate => 2-Methylmaleate. (R)-2-Methylmalate <=> 2-Methylmaleate + H2O (R03896, EC 4.2.1.35). Catalysed by 3-isopropylmalate/(R)-2-methylmalate dehydratase large subunit: leuC (GT972_05100); 3-isopropylmalate/(R)-2-methylmalate dehydratase small subunit: leuD (GT972_05095).
3) 2-Methylmaleate => D-erythro-3-Methylmalate. 2-Methylmaleate + H2O <=> D-erythro-3-Methylmalate (R03898, EC 4.2.1.35). Catalysed by 3-isopropylmalate/(R)-2-methylmalate dehydratase large subunit: leuC; 3-isopropylmalate/(R)-2-methylmalate dehydratase small subunit: leuD.
4) D-erythro-3-Methylmalate => 2-Oxobutanoate. 2-Oxobutanoate + CO2 + NADH + H+ <=> D-erythro-3-Methylmalate + NAD+ (R00994, EC 1.1.1.85). Catalysed by 3-isopropylmalate dehydrogenase: leuB (GT972_05090).

Reaction sequence 16 (genes listed for only part of it)
1) 3-Phospho-D-glycerate <=> 3-Phosphonooxypyruvate. 3-Phospho-D-glycerate + NAD+ <=> 3-Phosphonooxypyruvate + NADH + H+ (R01513, EC 1.1.1.95). Catalysed by D-3-phosphoglycerate dehydrogenase / 2-oxoglutarate reductase: GT972_05265.
2) 3-Phosphonooxypyruvate <=> O-Phospho-L-serine. O-Phospho-L-serine + 2-Oxoglutarate <=> 3-Phosphonooxypyruvate + L-Glutamate (R04173, EC 2.6.1.52). Catalysed by phosphoserine aminotransferase: serC (GT972_05270).
3) O-Phospho-L-serine => L-Serine. Reaction R00582. No gene is listed for this step.

Further reactions
* L-2-Amino-6-oxoheptanedioate => meso-2,6-Diaminoheptanedioate. meso-2,6-Diaminoheptanedioate + NADP+ + H2O <=> L-2-Amino-6-oxoheptanedioate + Ammonia + NADPH + H+ (R02755, EC 1.4.1.16). Catalysed by diaminopimelate dehydrogenase: GT972_08685.
* L-Threonine => 2-Oxobutanoate. L-Threonine <=> 2-Oxobutanoate + Ammonia (R00996, EC 4.3.1.19). Catalysed by threonine dehydratase: ilvA (GT972_09570).
* L-Methionine => S-Adenosyl-L-methionine. Orthophosphate + Diphosphate + S-Adenosyl-L-methionine <=> ATP + L-Methionine + H2O (R00177, EC 2.5.1.6). Catalysed by S-adenosylmethionine synthetase: GT972_10085.
* D-Fructose 1,6-bisphosphate <=> D-Glyceraldehyde 3-phosphate. D-Fructose 1,6-bisphosphate <=> Glycerone phosphate + D-Glyceraldehyde 3-phosphate (R01068, EC 4.1.2.13). Catalysed by fructose-bisphosphate aldolase, class I: GT972_05360.
* Prephenate => Phenylpyruvate. Prephenate <=> Phenylpyruvate + H2O + CO2 (R01373, EC 4.2.1.51). Catalysed by chorismate mutase / prephenate dehydratase: pheA.
* Phenylpyruvate => L-Phenylalanine. L-Phenylalanine + 2-Oxoglutarate <=> Phenylpyruvate + L-Glutamate (R00694, EC 2.6.1.1, 2.6.1.9). Catalysed by aspartate aminotransferase: GT972_01720; histidinol-phosphate aminotransferase: GT972_05255.
* L-Arogenate => L-Phenylalanine. L-Arogenate <=> L-Phenylalanine + H2O + CO2 (R00691, EC 4.2.1.51). Catalysed by chorismate mutase / prephenate dehydratase: pheA.
* L-Serine => O-Acetyl-L-serine. L-Serine + Acetyl-CoA <=> O-Acetyl-L-serine + CoA (R00586, EC 2.3.1.30). Catalysed by serine O-acetyltransferase: cysE (GT972_06155).
* D-Ribose 5-phosphate => 5-Phospho-alpha-D-ribose 1-diphosphate. ATP + D-Ribose 5-phosphate <=> AMP + 5-Phospho-alpha-D-ribose 1-diphosphate (R01049, EC 2.7.6.1). Catalysed by ribose-phosphate pyrophosphokinase: GT972_08560.
* Pyruvate => Oxaloacetate. ATP + Pyruvate + HCO3- <=> ADP + Orthophosphate + Oxaloacetate (R00344, EC 6.4.1.1). Catalysed by pyruvate carboxylase: GT972_00550.
* 3-Methyl-2-oxobutanoic acid => alpha-Isopropylmalate. alpha-Isopropylmalate + CoA <=> Acetyl-CoA + 3-Methyl-2-oxobutanoic acid + H2O (R01213, EC 2.3.3.13). Catalysed by 2-isopropylmalate synthase: leuA (GT972_00290), GT972_09670.
* alpha-Isopropylmalate => (2R,3S)-3-Isopropylmalate. (2R,3S)-3-Isopropylmalate <=> alpha-Isopropylmalate (R10170, EC 4.2.1.33). Catalysed by 3-isopropylmalate/(R)-2-methylmalate dehydratase large subunit: leuC; 3-isopropylmalate/(R)-2-methylmalate dehydratase small subunit: leuD.
* (2R,3S)-3-Isopropylmalate => 4-Methyl-2-oxopentanoate. (2R,3S)-3-Isopropylmalate + NAD+ <=> 4-Methyl-2-oxopentanoate + CO2 + NADH + H+ (R10052, EC 1.1.1.85). Catalysed by 3-isopropylmalate dehydrogenase: leuB.
* L-Aspartate <=> Oxaloacetate. L-Aspartate + 2-Oxoglutarate <=> Oxaloacetate + L-Glutamate (R00355, EC 2.6.1.1). Catalysed by aspartate aminotransferase: GT972_01720.
* L-Glutamate => L-Glutamine. ATP + L-Glutamate + Ammonia <=> ADP + Orthophosphate + L-Glutamine (R00253, EC 6.3.1.2). Catalysed by glutamine synthetase: glnA (GT972_04785), glnA (GT972_12145).
* L-Glutamine => L-Glutamate. 2 L-Glutamate + NADP+ <=> L-Glutamine + 2-Oxoglutarate + NADPH + H+ (R00114, EC 1.4.1.13). Catalysed by glutamate synthase (NADPH) large chain: GT972_04770; glutamate synthase (NADPH) small chain: GT972_04765.
* Glycine <=> L-Serine. 5,10-Methylenetetrahydrofolate + Glycine + H2O <=> Tetrahydrofolate + L-Serine (R00945, EC 2.1.2.1). Catalysed by glycine hydroxymethyltransferase: GT972_06860.
* L-Serine => Pyruvate. L-Serine <=> Pyruvate + Ammonia (R00220, EC 4.3.1.19). Catalysed by threonine dehydratase: ilvA.
* (S)-1-Pyrroline-5-carboxylate => L-Proline. L-Proline + NAD+ <=> (S)-1-Pyrroline-5-carboxylate + NADH + H+ (R01248, EC 1.5.1.2). Catalysed by pyrroline-5-carboxylate reductase: GT972_09575.
* O-Acetyl-L-serine => S-Sulfo-L-cysteine. O-Acetyl-L-serine + Thiosulfate <=> S-Sulfo-L-cysteine + Acetate (R03132, EC 2.5.1.144). Catalysed by S-sulfo-L-cysteine synthase (O-acetyl-L-serine-dependent): cysM (GT972_06395).
* L-Histidinol => L-Histidine. L-Histidinol + 2 NAD+ + H2O <=> L-Histidine + 2 NADH + 2 H+ (R01158, EC 1.1.1.23). Catalysed by histidinol dehydrogenase: hisD.
* L-Leucine <=> 4-Methyl-2-oxopentanoate. L-Leucine + 2-Oxoglutarate <=> 4-Methyl-2-oxopentanoate + L-Glutamate (R01090, EC 2.6.1.42). Catalysed by branched-chain amino acid aminotransferase: GT972_00520, GT972_14140.

The pathway described above: Biosynthesis of amino acids - Sinimarinibacterium sp. NLF-5-8
KEGG pathway sini01230
Class: Pathway map

This map presents a modular architecture of the biosynthesis pathways of twenty amino acids, which may be viewed as consisting of the core part and its extensions. The core part is the KEGG module for conversion of three-carbon compounds from glyceraldehyde-3P to pyruvate, together with the pathways around serine and glycine. This KEGG module is the most conserved one in the KEGG MODULE database and is found in almost all the completely sequenced genomes. The extensions are the pathways containing the reaction modules RM001, RM033, RM032, and RM002 for biosynthesis of branched-chain amino acids (left) and basic amino acids (bottom), and the pathways for biosynthesis of histidine and aromatic amino acids (top right). It is interesting to note that the so-called essential amino acids that cannot be synthesized in human and other organisms generally appear in these extensions. Furthermore, the bottom extension of basic amino acids appears to be most divergent containing multiple pathways for lysine biosynthesis and multiple gene sets for arginine biosynthesis.

Modules complete in this genome
* Lysine biosynthesis, DAP dehydrogenase pathway, aspartate => lysine (M00526)
* Lysine biosynthesis, DAP aminotransferase pathway, aspartate => lysine (M00527)
* Valine/isoleucine biosynthesis, pyruvate => valine / 2-oxobutanoate => isoleucine (M00019)
* Shikimate pathway, phosphoenolpyruvate + erythrose-4P => chorismate (M00022)
* Tryptophan biosynthesis, chorismate => tryptophan (M00023)
* Histidine biosynthesis, PRPP => histidine (M00026)
* Citrate cycle, first carbon oxidation, oxaloacetate => 2-oxoglutarate (M00010)
* Glycolysis, core module involving three-carbon compounds (M00002)
* PRPP biosynthesis, ribose-5P => PRPP (M00005)
* Pentose phosphate pathway, non-oxidative phase, fructose-6P => ribose-5P (M00007)
* Proline biosynthesis, glutamate => proline (M00015)
* Threonine biosynthesis, aspartate => homoserine => threonine (M00018)
* Isoleucine biosynthesis, threonine => 2-oxobutanoate => isoleucine (M00570)
* Leucine biosynthesis, 2-oxoisovalerate => 2-oxoisocaproate (M00432)
* Arginine biosynthesis, ornithine => arginine (M00844)
